Porphyrin metabolism - Planococcus sp. 11815
KEGG pathway plao00860
Organism: Planococcus sp. 11815 (Prokaryotes > Bacteria > Bacilli > Planococcus)
The steps and any description are KEGG's general ones. This genome's genes are matched to them by orthology.
Only part of this genome's gene assignments is listed here.
Class: Metabolism > Metabolism of cofactors and vitamins

Reactions
* L-Glutamyl-tRNA(Glu) => (S)-4-Amino-5-oxopentanoate. L-Glutamyl-tRNA(Glu) + NADPH + H+ <=> (S)-4-Amino-5-oxopentanoate + tRNA(Glu) + NADP+ (R04109, EC 1.2.1.70). Catalysed by glutamyl-tRNA reductase: hemA (M1Q06_07155).
